Metabolic pathways - Streptomyces violascens (part 5 of 9)
KEGG pathway svio01100
Organism: Streptomyces violascens (Prokaryotes > Bacteria > Actinomycetota > Streptomyces)
The steps and any description are KEGG's general ones. This genome's genes are matched to them by orthology.

Trehalose biosynthesis, D-glucose-1P => trehalose (module M00565, partly present)
Step 2: ADP-glucose <=> Amylose. Reaction R02421. No gene is listed for this step.
Step 3: Amylose <=> Starch (R02110, EC 2.4.1.18). Catalysed by 1,4-alpha-glucan branching enzyme: glgB (HWN34_07665).
Step 4: Starch <=> Maltodextrin. Starch + n H2O <=> (n+1) Maltodextrin (R11261, EC 3.2.1.68). Catalysed by isoamylase: glgX (HWN34_04355), glgX (HWN34_07600).
Step 5: Maltodextrin <=> 1-alpha-D-[(1->4)-alpha-D-Glucosyl](n-1)-alpha-D-glucopyranoside (R01824, EC 5.4.99.15). Catalysed by (1->4)-alpha-D-glucan 1-alpha-D-glucosylmutase: treY (HWN34_04360).
Step 6: 1-alpha-D-[(1->4)-alpha-D-Glucosyl](n-1)-alpha-D-glucopyranoside <=> alpha,alpha-Trehalose. 1-alpha-D-[(1->4)-alpha-D-Glucosyl](n-1)-alpha-D-glucopyranoside + H2O <=> alpha,alpha-Trehalose + Maltodextrin (R11256, EC 3.2.1.141). Catalysed by maltooligosyltrehalose trehalohydrolase: treZ (HWN34_04375).

Fatty acid biosynthesis, initiation (module M00082, partly present)
Step 1: Acetyl-CoA <=> Malonyl-CoA. ATP + Acetyl-CoA + HCO3- <=> ADP + Orthophosphate + Malonyl-CoA (R00742, EC 6.4.1.2). Catalysed by acetyl-CoA/propionyl-CoA/long-chain acyl-CoA carboxylase, biotin carboxylase, biotin carboxyl carrier protein: HWN34_20310.
Step 2: Malonyl-CoA <=> Malonyl-[acyl-carrier protein]. Malonyl-CoA + Acyl-carrier protein <=> CoA + Malonyl-[acyl-carrier protein] (R01626, EC 2.3.1.39). Catalysed by [acyl-carrier-protein] S-malonyltransferase: HWN34_22800.
Step 3: From the substrate of step 1: Acetyl-CoA <=> Acetyl-[acyl-carrier protein]. Reaction R01624. No gene is listed for this step.
Step 4: Acetyl-[acyl-carrier protein] + Malonyl-[acyl-carrier protein] <=> Acetoacetyl-[acp]. Acetyl-[acyl-carrier protein] + Malonyl-[acyl-carrier protein] <=> Acetoacetyl-[acp] + CO2 + Acyl-carrier protein (R04355, EC 2.3.1.179). Catalysed by 3-oxoacyl-[acyl-carrier-protein] synthase II: HWN34_22785.
Alternative to steps 3-4: Acetyl-CoA + Malonyl-[acyl-carrier protein] <=> Acetoacetyl-[acp]. Acetyl-CoA + Malonyl-[acyl-carrier protein] <=> Acetoacetyl-[acp] + CoA + CO2 (R10707, EC 2.3.1.180). Catalysed by 3-oxoacyl-[acyl-carrier-protein] synthase III: HWN34_01150, HWN34_02875, HWN34_22795.

Semi-phosphorylative Entner-Doudoroff pathway, gluconate => glycerate-3P (module M00308, partly present)
Step 1: D-Gluconic acid <=> 2-Dehydro-3-deoxy-D-gluconate. Reaction R01538. No gene is listed for this step.
Step 2: 2-Dehydro-3-deoxy-D-gluconate <=> 2-Dehydro-3-deoxy-6-phospho-D-gluconate. ATP + 2-Dehydro-3-deoxy-D-gluconate <=> ADP + 2-Dehydro-3-deoxy-6-phospho-D-gluconate (R01541, EC 2.7.1.45). Catalysed by 2-dehydro-3-deoxygluconokinase: HWN34_00140, HWN34_20565.
Step 3: 2-Dehydro-3-deoxy-6-phospho-D-gluconate <=> D-Glyceraldehyde 3-phosphate + Pyruvate (R05605, EC 4.1.2.14). Catalysed by 2-dehydro-3-deoxyphosphogluconate aldolase / (4S)-4-hydroxy-2-oxoglutarate aldolase: HWN34_00145, eda (HWN34_23170).
Step 4: D-Glyceraldehyde 3-phosphate <=> 3-Phospho-D-glyceroyl phosphate. Reaction R01061 (HWN34_05460, gap), as in step 6 of module M00001.
Step 5: 3-Phospho-D-glyceroyl phosphate <=> 3-Phospho-D-glycerate. Reaction R01512 (HWN34_24845), as in step 7 of module M00001.

Molybdenum cofactor biosynthesis, GTP => molybdenum cofactor (module M00880, partly present)
Step 1: GTP <=> (8S)-3',8-Cyclo-7,8-dihydroguanosine 5'-triphosphate. GTP + S-Adenosyl-L-methionine + Reduced acceptor <=> (8S)-3',8-Cyclo-7,8-dihydroguanosine 5'-triphosphate + 5'-Deoxyadenosine + L-Methionine + Acceptor (R09394, EC 4.1.99.22). Catalysed by GTP 3',8-cyclase: moaA (HWN34_01630), moaA (HWN34_25240).
Step 2: (8S)-3',8-Cyclo-7,8-dihydroguanosine 5'-triphosphate <=> Precursor Z. (8S)-3',8-Cyclo-7,8-dihydroguanosine 5'-triphosphate + H2O <=> Precursor Z + Diphosphate (R11372, EC 4.6.1.17). Catalysed by cyclic pyranopterin monophosphate synthase: moaC (HWN34_11335).
Step 3: Precursor Z <=> Molybdopterin. Precursor Z + 2 Thiocarboxy-[sulfur-carrier protein] <=> Molybdopterin + 2 Sulfur-carrier protein (R09395, EC 2.8.1.12). Catalysed by molybdopterin synthase catalytic subunit: HWN34_01620, HWN34_08690.
Step 4: Molybdopterin <=> Adenylated molybdopterin. Reaction R09726. No gene is listed for this step.
Step 5: Adenylated molybdopterin <=> Molybdoenzyme molybdenum cofactor. Adenylated molybdopterin + Molybdate <=> Molybdoenzyme molybdenum cofactor + AMP + H2O (R09735, EC 2.10.1.1). Catalysed by molybdopterin molybdotransferase: HWN34_01625, HWN34_11340, HWN34_15650.

Ergothioneine biosynthesis, bacteria, histidine => ergothioneine (module M01062, partly present)
Step 1: L-Glutamate + L-Cysteine <=> gamma-L-Glutamyl-L-cysteine. ATP + L-Glutamate + L-Cysteine <=> ADP + Orthophosphate + gamma-L-Glutamyl-L-cysteine (R00894, EC 6.3.2.2). Catalysed by glutamate---cysteine ligase: egtA (HWN34_28585).
Step 2: New starting compound: L-Histidine <=> Hercynine. L-Histidine + 3 S-Adenosyl-L-methionine + H+ <=> Hercynine + 3 S-Adenosyl-L-homocysteine (R01169, EC 2.1.1.44). Catalysed by L-histidine Nalpha-methyltransferase: egtD (HWN34_28570).
Step 3: gamma-L-Glutamyl-L-cysteine + Hercynine <=> gamma-L-Glutamyl-S-(hercyn-2-yl)-L-cysteine S-oxide. Hercynine + gamma-L-Glutamyl-L-cysteine + Oxygen <=> gamma-L-Glutamyl-S-(hercyn-2-yl)-L-cysteine S-oxide + H2O (R11013, EC 1.14.99.50). Catalysed by gamma-glutamyl hercynylcysteine S-oxide synthase: HWN34_28580.
Step 4: gamma-L-Glutamyl-S-(hercyn-2-yl)-L-cysteine S-oxide <=> S-(Hercyn-2-yl)-L-cysteine S-oxide. gamma-L-Glutamyl-S-(hercyn-2-yl)-L-cysteine S-oxide + H2O <=> S-(Hercyn-2-yl)-L-cysteine S-oxide + L-Glutamate (R11021, EC 3.5.1.118). Catalysed by gamma-glutamyl hercynylcysteine S-oxide hydrolase: egtC (HWN34_28575).
Step 5: S-(Hercyn-2-yl)-L-cysteine S-oxide <=> Ergothioneine. Reaction R11023. No gene is listed for this step.

Phenylalanine biosynthesis, chorismate => phenylpyruvate => phenylalanine (module M00024, partly present)
Step 1: Chorismate <=> Prephenate (R01715, EC 5.4.99.5). Catalysed by chorismate mutase: HWN34_24550; chorismate mutase: HWN34_19355.
Step 2: Prephenate <=> Phenylpyruvate. Prephenate <=> Phenylpyruvate + H2O + CO2 (R01373, EC 4.2.1.51). Catalysed by prephenate dehydratase: pheA (HWN34_15040).
Step 3: Phenylpyruvate <=> L-Phenylalanine. L-Phenylalanine + 2-Oxoglutarate <=> Phenylpyruvate + L-Glutamate (R00694, EC 2.6.1.1, 2.6.1.9). Catalysed by aspartate aminotransferase: HWN34_18760; histidinol-phosphate aminotransferase: hisC, HWN34_24380, HWN34_25080.

C1-unit interconversion, prokaryotes (module M00140, partly present)
Step 1: Tetrahydrofolate <=> 5,10-Methylenetetrahydrofolate. 5,10-Methylenetetrahydrofolate + Glycine + H2O <=> Tetrahydrofolate + L-Serine (R00945, EC 2.1.2.1). Catalysed by glycine hydroxymethyltransferase: HWN34_07480.
Step 2: 5,10-Methylenetetrahydrofolate <=> 5,10-Methenyltetrahydrofolate. 5,10-Methylenetetrahydrofolate + NADP+ <=> 5,10-Methenyltetrahydrofolate + NADPH (R01220, EC 1.5.1.5). Catalysed by methylenetetrahydrofolate dehydrogenase (NADP+) / methenyltetrahydrofolate cyclohydrolase: HWN34_19620, HWN34_26550.
Step 3: 5,10-Methenyltetrahydrofolate <=> 10-Formyltetrahydrofolate. 5,10-Methenyltetrahydrofolate + H2O <=> 10-Formyltetrahydrofolate + H+ (R01655, EC 3.5.4.9). Catalysed by methylenetetrahydrofolate dehydrogenase (NADP+) / methenyltetrahydrofolate cyclohydrolase: HWN34_19620, HWN34_26550.
Step 4: 10-Formyltetrahydrofolate <=> Tetrahydrofolate. Reaction R00943. No gene is listed for this step.

Histidine degradation, histidine => N-formiminoglutamate => glutamate (module M00045, partly present)
Step 1: L-Histidine <=> Urocanate. L-Histidine <=> Urocanate + Ammonia (R01168, EC 4.3.1.3). Catalysed by histidine ammonia-lyase: hutH (HWN34_20360).
Step 2: Urocanate <=> 4-Imidazolone-5-propanoate. 4-Imidazolone-5-propanoate <=> Urocanate + H2O (R02914, EC 4.2.1.49). Catalysed by urocanate hydratase: HWN34_13590.
Step 3: 4-Imidazolone-5-propanoate <=> N-Formimino-L-glutamate. 4-Imidazolone-5-propanoate + H2O <=> N-Formimino-L-glutamate (R02288, EC 3.5.2.7). Catalysed by imidazolonepropionase: HWN34_10525.
Step 4: N-Formimino-L-glutamate <=> N-Formyl-L-glutamate. Reaction R02286. No gene is listed for this step.
Step 5: N-Formyl-L-glutamate <=> L-Glutamate. Reaction R00525. No gene is listed for this step.

Isoleucine biosynthesis, pyruvate => 2-oxobutanoate (module M00535, partly present)
Step 1: Pyruvate <=> (R)-2-Methylmalate. Reaction R07399. No gene is listed for this step.
Step 2: (R)-2-Methylmalate <=> 2-Methylmaleate. (R)-2-Methylmalate <=> 2-Methylmaleate + H2O (R03896, EC 4.2.1.35). Catalysed by 3-isopropylmalate/(R)-2-methylmalate dehydratase large subunit: leuC; 3-isopropylmalate/(R)-2-methylmalate dehydratase small subunit: leuD.
Step 3: 2-Methylmaleate <=> D-erythro-3-Methylmalate. 2-Methylmaleate + H2O <=> D-erythro-3-Methylmalate (R03898, EC 4.2.1.35). Catalysed by 3-isopropylmalate/(R)-2-methylmalate dehydratase large subunit: leuC; 3-isopropylmalate/(R)-2-methylmalate dehydratase small subunit: leuD.
Step 4: D-erythro-3-Methylmalate <=> 2-Oxobutanoate. 2-Oxobutanoate + CO2 + NADH + H+ <=> D-erythro-3-Methylmalate + NAD+ (R00994, EC 1.1.1.85). Catalysed by 3-isopropylmalate dehydrogenase: HWN34_07200.

Guanine ribonucleotide degradation, GMP => Urate (module M00959, partly present)
Step 1: GMP <=> Guanosine. GMP + H2O <=> Guanosine + Orthophosphate (R01227, EC 3.1.3.5). Catalysed by 5'-nucleotidase: HWN34_16925; 5'-nucleotidase: HWN34_09435.
Step 2: Guanosine <=> Guanine. Guanosine + Orthophosphate <=> Guanine + alpha-D-Ribose 1-phosphate (R02147, EC 2.4.2.1). Catalysed by purine-nucleoside phosphorylase: HWN34_20280; purine-nucleoside/S-methyl-5'-thioadenosine phosphorylase / adenosine deaminase: pgeF.
Step 3: Guanine <=> Xanthine. Reaction R01676. No gene is listed for this step.
Step 4: Xanthine <=> Urate. Reaction R02103 (HWN34_00345, HWN34_03745, HWN34_00350, HWN34_03750, HWN34_00355, HWN34_03755), as in step 1 of module M00546.

Thiamine salvage pathway, HMP/HET => TMP (module M00899, partly present)
Step 1: 5-(2-Hydroxyethyl)-4-methylthiazole <=> 4-Methyl-5-(2-phosphooxyethyl)thiazole. Reaction R04448. No gene is listed for this step.
Step 2: New starting compound: 4-Amino-5-hydroxymethyl-2-methylpyrimidine <=> 4-Amino-2-methyl-5-(phosphooxymethyl)pyrimidine. ATP + 4-Amino-5-hydroxymethyl-2-methylpyrimidine <=> ADP + 4-Amino-2-methyl-5-(phosphooxymethyl)pyrimidine (R03471, EC 2.7.1.49). Catalysed by hydroxymethylpyrimidine/phosphomethylpyrimidine kinase: thiD.
Step 3: 4-Amino-2-methyl-5-(phosphooxymethyl)pyrimidine <=> 4-Amino-5-hydroxymethyl-2-methylpyrimidine diphosphate. Reaction R04509 (thiD), as in step 7 of module M00895.
Step 4: 4-Amino-5-hydroxymethyl-2-methylpyrimidine diphosphate + 4-Methyl-5-(2-phosphooxyethyl)thiazole <=> Thiamin monophosphate. 4-Amino-5-hydroxymethyl-2-methylpyrimidine diphosphate + 4-Methyl-5-(2-phosphooxyethyl)thiazole <=> Diphosphate + Thiamin monophosphate (R03223, EC 2.5.1.3). Catalysed by thiamine-phosphate pyrophosphorylase: HWN34_24120.

Polyamine biosynthesis, arginine => agmatine => putrescine => spermidine (module M00133, partly present)
Step 1: L-Arginine <=> Agmatine. L-Arginine <=> Agmatine + CO2 (R00566, EC 4.1.1.19). Catalysed by arginine decarboxylase: HWN34_27775.
Step 2: Agmatine <=> Putrescine. Reaction R01157. No gene is listed for this step.
Step 3: New starting compound: S-Adenosyl-L-methionine <=> S-Adenosylmethioninamine. Reaction R00178. No gene is listed for this step.
Step 4: S-Adenosylmethioninamine + Putrescine <=> Spermidine. S-Adenosylmethioninamine + Putrescine <=> 5'-Methylthioadenosine + Spermidine (R01920, EC 2.5.1.16). Catalysed by spermidine synthase: HWN34_16330.

Glycogen degradation, glycogen => glucose-6P (module M00855, partly present)
Step 1: Starch <=> D-Glucose 1-phosphate. Starch + Orthophosphate <=> Amylose + D-Glucose 1-phosphate (R02111, EC 2.4.1.1). Catalysed by glycogen phosphorylase: glgP (HWN34_07640); 4-alpha-glucanotransferase: malQ (HWN34_21660).
Step 2: D-Glucose 1-phosphate <=> D-Glucose 6-phosphate (R08639, EC 5.4.2.2). Catalysed by phosphoglucomutase: HWN34_28160.

Zeaxanthin biosynthesis, lycopene => beta-carotene => zeaxanthin (module M01045, partly present)
Step 1: Lycopene <=> gamma-Carotene (R05341, EC 5.5.1.19). Catalysed by lycopene beta-cyclase: HWN34_28675.
Step 2: gamma-Carotene <=> beta-Carotene (R03824, EC 5.5.1.19). Catalysed by lycopene beta-cyclase: HWN34_28675.
Step 3: beta-Carotene => beta-Cryptoxanthin. Reaction R07558. No gene is listed for this step.
Step 4: beta-Cryptoxanthin => Zeaxanthin. Reaction R07559. No gene is listed for this step.

Further reactions
Acetoacetyl-[acp] <=> (3R)-3-Hydroxybutanoyl-[acyl-carrier protein]. (3R)-3-Hydroxybutanoyl-[acyl-carrier protein] + NADP+ <=> Acetoacetyl-[acp] + NADPH + H+ (R04533, EC 1.1.1.100). Catalysed by 3-oxoacyl-[acyl-carrier protein] reductase: HWN34_05225, HWN34_18240, HWN34_22540, HWN34_25190, fabG (HWN34_25280), fabG (HWN34_27705), HWN34_27935.
Butyryl-[acp] + Malonyl-[acyl-carrier protein] <=> 3-Oxohexanoyl-[acp]. Butyryl-[acp] + Malonyl-[acyl-carrier protein] <=> 3-Oxohexanoyl-[acp] + CO2 + Acyl-carrier protein (R04952, EC 2.3.1.179). Catalysed by 3-oxoacyl-[acyl-carrier-protein] synthase II: HWN34_22785.
3-Oxohexanoyl-[acp] <=> (3R)-3-Hydroxyhexanoyl-[acyl-carrier protein]. (3R)-3-Hydroxyhexanoyl-[acyl-carrier protein] + NADP+ <=> 3-Oxohexanoyl-[acp] + NADPH + H+ (R04953, EC 1.1.1.100). Catalysed by 3-oxoacyl-[acyl-carrier protein] reductase: HWN34_05225, HWN34_18240, HWN34_22540, HWN34_25190, fabG, HWN34_27935.
Hexanoyl-[acp] + Malonyl-[acyl-carrier protein] <=> 3-Oxooctanoyl-[acp]. Hexanoyl-[acp] + Malonyl-[acyl-carrier protein] <=> 3-Oxooctanoyl-[acp] + CO2 + Acyl-carrier protein (R04957, EC 2.3.1.179). Catalysed by 3-oxoacyl-[acyl-carrier-protein] synthase II: HWN34_22785.
3-Oxooctanoyl-[acp] <=> (3R)-3-Hydroxyoctanoyl-[acyl-carrier protein]. (3R)-3-Hydroxyoctanoyl-[acyl-carrier protein] + NADP+ <=> 3-Oxooctanoyl-[acp] + NADPH + H+ (R04536, EC 1.1.1.100). Catalysed by 3-oxoacyl-[acyl-carrier protein] reductase: HWN34_05225, HWN34_18240, HWN34_22540, HWN34_25190, fabG, HWN34_27935.
Octanoyl-[acp] + Malonyl-[acyl-carrier protein] <=> 3-Oxodecanoyl-[acp]. Octanoyl-[acp] + Malonyl-[acyl-carrier protein] <=> 3-Oxodecanoyl-[acp] + CO2 + Acyl-carrier protein (R04960, EC 2.3.1.179). Catalysed by 3-oxoacyl-[acyl-carrier-protein] synthase II: HWN34_22785.
3-Oxodecanoyl-[acp] <=> (3R)-3-Hydroxydecanoyl-[acyl-carrier protein]. (3R)-3-Hydroxydecanoyl-[acyl-carrier protein] + NADP+ <=> 3-Oxodecanoyl-[acp] + NADPH (R04534, EC 1.1.1.100). Catalysed by 3-oxoacyl-[acyl-carrier protein] reductase: HWN34_05225, HWN34_18240, HWN34_22540, HWN34_25190, fabG, HWN34_27935.
Decanoyl-[acp] + Malonyl-[acyl-carrier protein] <=> 3-Oxododecanoyl-[acp]. Decanoyl-[acp] + Malonyl-[acyl-carrier protein] <=> 3-Oxododecanoyl-[acp] + CO2 + Acyl-carrier protein (R04963, EC 2.3.1.179). Catalysed by 3-oxoacyl-[acyl-carrier-protein] synthase II: HWN34_22785.
3-Oxododecanoyl-[acp] <=> (3R)-3-Hydroxydodecanoyl-[acyl-carrier protein]. (3R)-3-Hydroxydodecanoyl-[acyl-carrier protein] + NADP+ <=> 3-Oxododecanoyl-[acp] + NADPH + H+ (R04964, EC 1.1.1.100). Catalysed by 3-oxoacyl-[acyl-carrier protein] reductase: HWN34_05225, HWN34_18240, HWN34_22540, HWN34_25190, fabG, HWN34_27935.
Dodecanoyl-[acyl-carrier protein] + Malonyl-[acyl-carrier protein] <=> 3-Oxotetradecanoyl-[acp]. Dodecanoyl-[acyl-carrier protein] + Malonyl-[acyl-carrier protein] <=> 3-Oxotetradecanoyl-[acp] + CO2 + Acyl-carrier protein (R04726, EC 2.3.1.179). Catalysed by 3-oxoacyl-[acyl-carrier-protein] synthase II: HWN34_22785.
3-Oxotetradecanoyl-[acp] <=> (3R)-3-Hydroxytetradecanoyl-[acyl-carrier protein]. (3R)-3-Hydroxytetradecanoyl-[acyl-carrier protein] + NADP+ <=> 3-Oxotetradecanoyl-[acp] + NADPH + H+ (R04566, EC 1.1.1.100). Catalysed by 3-oxoacyl-[acyl-carrier protein] reductase: HWN34_05225, HWN34_18240, HWN34_22540, HWN34_25190, fabG, HWN34_27935.
Tetradecanoyl-[acp] + Malonyl-[acyl-carrier protein] <=> 3-Oxohexadecanoyl-[acp]. Tetradecanoyl-[acp] + Malonyl-[acyl-carrier protein] <=> 3-Oxohexadecanoyl-[acp] + CO2 + Acyl-carrier protein (R04968, EC 2.3.1.179). Catalysed by 3-oxoacyl-[acyl-carrier-protein] synthase II: HWN34_22785.
3-Oxohexadecanoyl-[acp] <=> (3R)-3-Hydroxypalmitoyl-[acyl-carrier protein]. (3R)-3-Hydroxypalmitoyl-[acyl-carrier protein] + NADP+ <=> 3-Oxohexadecanoyl-[acp] + NADPH + H+ (R04543, EC 1.1.1.100). Catalysed by 3-oxoacyl-[acyl-carrier protein] reductase: HWN34_05225, HWN34_18240, HWN34_22540, HWN34_25190, fabG, HWN34_27935.
(25R)-3alpha,7alpha,12alpha-Trihydroxy-5beta-cholestan-26-oyl-CoA <=> (25S)-3alpha,7alpha,12alpha-Trihydroxy-5beta-cholestan-26-oyl-CoA (R08734, EC 5.1.99.4). Catalysed by alpha-methylacyl-CoA racemase: HWN34_02460.
(25R)-3alpha,7alpha-Dihydroxy-5beta-cholestanoyl-CoA <=> (25S)-3alpha,7alpha-Dihydroxy-5beta-cholestanoyl-CoA (R08739, EC 5.1.99.4). Catalysed by alpha-methylacyl-CoA racemase: HWN34_02460.
3-Oxopropanoate <=> 3-Hydroxypropanoate. 3-Hydroxypropanoate + NADP+ <=> 3-Oxopropanoate + NADPH + H+ (R09289, EC 1.1.1.-). Catalysed by 3-hydroxypropanoate dehydrogenase: HWN34_20925.
3-Hydroxypropionyl-CoA <=> Propenoyl-CoA. 3-Hydroxypropionyl-CoA <=> Propenoyl-CoA + H2O (R03045, EC 4.2.1.17). Catalysed by enoyl-CoA hydratase: HWN34_07585; 3-hydroxyacyl-CoA dehydrogenase / enoyl-CoA hydratase / 3-hydroxybutyryl-CoA epimerase: HWN34_02445.
Long-chain trans-2-enoyl-[acyl-carrier protein] => Long-chain acyl-[acyl-carrier protein]. Long-chain acyl-[acyl-carrier protein] + NAD+ <=> Long-chain trans-2-enoyl-[acyl-carrier protein] + NADH + H+ (R13261, EC 1.3.1.118). Catalysed by meromycolic acid enoyl-[acyl-carrier protein] reductase: fabI (HWN34_25285).
Very-long-chain trans-2-enoyl-[acyl-carrier protein] => Very-long-chain acyl-[acyl-carrier protein]. Very-long-chain acyl-[acyl-carrier protein] + NAD+ <=> Very-long-chain trans-2-enoyl-[acyl-carrier protein] + NADH + H+ (R13265, EC 1.3.1.118). Catalysed by meromycolic acid enoyl-[acyl-carrier protein] reductase: fabI.
Ultra-long-chain mono-unsaturated trans-2-enoyl-[acyl-carrier protein] <=> Ultra-long-chain mono-unsaturated acyl-[acyl-carrier protein]. Ultra-long-chain mono-unsaturated acyl-[acyl-carrier protein] + NAD+ <=> Ultra-long-chain mono-unsaturated trans-2-enoyl-[acyl-carrier protein] + NADH + H+ (R13269, EC 1.3.1.118). Catalysed by meromycolic acid enoyl-[acyl-carrier protein] reductase: fabI.
Ultra-long-chain di-unsaturated trans-2-enoyl-[acyl-carrier protein] <=> Ultra-long-chain di-unsaturated acyl-[acyl-carrier protein]. Ultra-long-chain di-unsaturated acyl-[acyl-carrier protein] + NAD+ <=> Ultra-long-chain di-unsaturated trans-2-enoyl-[acyl-carrier protein] + NADH + H+ (R13273, EC 1.3.1.118). Catalysed by meromycolic acid enoyl-[acyl-carrier protein] reductase: fabI.
OPC8-CoA <=> trans-2-Enoyl-OPC8-CoA. OPC8-CoA + FAD <=> trans-2-Enoyl-OPC8-CoA + FADH2 (R07888, EC 1.3.3.6). Catalysed by acyl-CoA oxidase: HWN34_12285, HWN34_28885.
3-Oxo-OPC8-CoA <=> OPC6-CoA. OPC6-CoA + Acetyl-CoA <=> CoA + 3-Oxo-OPC8-CoA (R07891, EC 2.3.1.16). Catalysed by acetyl-CoA acyltransferase: HWN34_04515.
OPC6-CoA <=> trans-2-Enoyl-OPC6-CoA. OPC6-CoA + FAD <=> trans-2-Enoyl-OPC6-CoA + FADH2 (R07892, EC 1.3.3.6). Catalysed by acyl-CoA oxidase: HWN34_12285, HWN34_28885.
3-Oxo-OPC6-CoA <=> OPC4-CoA. OPC4-CoA + Acetyl-CoA <=> CoA + 3-Oxo-OPC6-CoA (R07895, EC 2.3.1.16). Catalysed by acetyl-CoA acyltransferase: HWN34_04515.
OPC4-CoA <=> trans-2-Enoyl-OPC4-CoA. OPC4-CoA + FAD <=> trans-2-Enoyl-OPC4-CoA + FADH2 (R07896, EC 1.3.3.6). Catalysed by acyl-CoA oxidase: HWN34_12285, HWN34_28885.
3-Oxo-OPC4-CoA <=> (+)-7-Isojasmonic acid CoA. (+)-7-Isojasmonic acid CoA + Acetyl-CoA <=> CoA + 3-Oxo-OPC4-CoA (R07899, EC 2.3.1.16). Catalysed by acetyl-CoA acyltransferase: HWN34_04515.
Crotonoyl-CoA <=> (2S)-Ethylmalonyl-CoA. (2S)-Ethylmalonyl-CoA + NADP+ <=> Crotonoyl-CoA + CO2 + NADPH + H+ (R09291, EC 1.3.1.85). Catalysed by crotonyl-CoA carboxylase/reductase: ccrA (HWN34_29785).
(2S)-Ethylmalonyl-CoA <=> (2R)-Ethylmalonyl-CoA (R09979, EC 5.1.99.1). Catalysed by methylmalonyl-CoA/ethylmalonyl-CoA epimerase: mce.
(2R)-Ethylmalonyl-CoA <=> (2S)-Methylsuccinyl-CoA (R09292, EC 5.4.99.63). Catalysed by ethylmalonyl-CoA mutase: HWN34_03180.
2-Oxoglutarate <=> L-Glutamate. L-Glutamate + NADP+ + H2O <=> 2-Oxoglutarate + Ammonia + NADPH + H+ (R00248, EC 1.4.1.13, 1.4.1.4). Catalysed by glutamate dehydrogenase (NADP+): gdhA (HWN34_16655); glutamate synthase (NADPH) large chain: gltB (HWN34_24520); glutamate synthase (NADPH) small chain: HWN34_24525.
D-Erythrose 4-phosphate + Glycerone phosphate <=> Sedoheptulose 1,7-bisphosphate. Sedoheptulose 1,7-bisphosphate <=> Glycerone phosphate + D-Erythrose 4-phosphate (R01829, EC 4.1.2.13). Catalysed by fructose-bisphosphate aldolase, class II: HWN34_12695, fbaA.
5'-Methylthioadenosine <=> S-Methyl-5-thio-D-ribose 1-phosphate. 5'-Methylthioadenosine + Orthophosphate <=> Adenine + S-Methyl-5-thio-D-ribose 1-phosphate (R01402, EC 2.4.2.28). Catalysed by 5'-methylthioadenosine phosphorylase: HWN34_11375; purine-nucleoside/S-methyl-5'-thioadenosine phosphorylase / adenosine deaminase: pgeF.
S-Methyl-5-thio-D-ribose 1-phosphate <=> S-Methyl-5-thio-D-ribulose 1-phosphate (R04420, EC 5.3.1.23). Catalysed by methylthioribose-1-phosphate isomerase: mtnA (HWN34_10170).
Cobalt-sirohydrochlorin <=> Cobalt-factor III. Cobalt-sirohydrochlorin + S-Adenosyl-L-methionine <=> Cobalt-factor III + S-Adenosyl-L-homocysteine (R05808, EC 2.1.1.151). Catalysed by precorrin-2 C20-methyltransferase / precorrin-3B C17-methyltransferase: HWN34_23600.
Cobalt-precorrin 4 <=> Cobalt-precorrin 5A. Cobalt-precorrin 4 + S-Adenosyl-L-methionine <=> Cobalt-precorrin 5A + S-Adenosyl-L-homocysteine (R05810, EC 2.1.1.271). Catalysed by precorrin-4/cobalt-precorrin-4 C11-methyltransferase: cobM.
Cobalt-precorrin 6 <=> Cobalt-dihydro-precorrin 6. Cobalt-precorrin 6 + NADH + H+ <=> Cobalt-dihydro-precorrin 6 + NAD+ (R05812, EC 1.3.1.106). Catalysed by precorrin-6A/cobalt-precorrin-6A reductase: HWN34_23605.
Cobalt-dihydro-precorrin 6 <=> Cobalt-precorrin 7. Cobalt-dihydro-precorrin 6 + S-Adenosyl-L-methionine <=> Cobalt-precorrin 7 + S-Adenosyl-L-homocysteine + CO2 (R07774, EC 2.1.1.196). Catalysed by precorrin-6B C5,15-methyltransferase / cobalt-precorrin-6B C5,C15-methyltransferase: HWN34_23615, cbiE.
Cobalt-precorrin 7 <=> Cobalt-precorrin 8. Cobalt-precorrin 7 + S-Adenosyl-L-methionine <=> Cobalt-precorrin 8 + S-Adenosyl-L-homocysteine (R07775, EC 2.1.1.289). Catalysed by precorrin-6B C5,15-methyltransferase / cobalt-precorrin-6B C5,C15-methyltransferase: HWN34_23615, cbiE.
Cobalt-precorrin 8 <=> Cobyrinate (R05814, EC 5.4.99.60). Catalysed by precorrin-8X/cobalt-precorrin-8 methylmutase: HWN34_23595.
Cobyrinate <=> Cob(II)yrinate a,c diamide. Cobyrinate + 2 L-Glutamine + 2 ATP + 2 H2O <=> Cob(II)yrinate a,c diamide + 2 L-Glutamate + 2 ADP + 2 Orthophosphate (R05815, EC 6.3.5.11). Catalysed by cobyrinic acid a,c-diamide synthase: HWN34_25090.
trans-Anhydromevalonate 5-phosphate <=> Isopentenyl phosphate. trans-Anhydromevalonate 5-phosphate <=> Isopentenyl phosphate + CO2 (R12895, EC 4.1.1.126). Catalysed by flavin prenyltransferase: HWN34_18165.
Chorismate <=> 2-Amino-2-deoxyisochorismate. 2-Amino-2-deoxyisochorismate + L-Glutamate <=> Chorismate + L-Glutamine (R08956, EC 2.6.1.86). Catalysed by 2-amino-4-deoxychorismate synthase: HWN34_24055.
Dolichyl phosphate D-mannose + [Protein]-L-serine <=> (Man)1 (Ser/Thr)1. Dolichyl phosphate D-mannose + [Protein]-L-serine <=> Dolichyl phosphate + G13027 (R07620, EC 2.4.1.109). Catalysed by dolichyl-phosphate-mannose-protein mannosyltransferase: HWN34_11150.
L-2-Aminoadipate <=> 2-Oxoadipate. L-2-Aminoadipate + 2-Oxoglutarate <=> 2-Oxoadipate + L-Glutamate (R01939, EC 2.6.1.39). Catalysed by 2-aminoadipate transaminase: HWN34_12480, HWN34_18015.
D-Glycerate <=> 2-Phospho-D-glycerate. D-Glycerate + ATP <=> 2-Phospho-D-glycerate + ADP (R08572, EC 2.7.1.165). Catalysed by glycerate 2-kinase: HWN34_03210, HWN34_23920.
4-Hydroxy-6-methylpretetramide <=> 4-Keto-anhydrotetracycline. 4-Hydroxy-6-methylpretetramide + NADPH + Oxygen + H+ <=> 4-Keto-anhydrotetracycline + NADP+ + H2O (R05462, EC 1.14.13.233). Catalysed by 6-methylpretetramide 4-monooxygenase / 4-hydroxy-6-methylpretetramide 12a-monooxygenase: HWN34_29125.
6-Methylpretetramide <=> 4-Keto-anhydrotetracycline. 6-Methylpretetramide + 2 NADPH + 2 H+ + 2 Oxygen <=> 4-Keto-anhydrotetracycline + 2 NADP+ + 2 H2O (R09190, EC 1.14.13.232, 1.14.13.233). Catalysed by 6-methylpretetramide 4-monooxygenase / 4-hydroxy-6-methylpretetramide 12a-monooxygenase: HWN34_29125.
2-Phosphoglycolate <=> Glycolate. 2-Phosphoglycolate + H2O <=> Glycolate + Orthophosphate (R01334, EC 3.1.3.18). Catalysed by phosphoglycolate phosphatase: HWN34_12275.
Glycolate + Oxygen <=> Glyoxylate + Hydrogen peroxide (R00475, EC 1.1.3.15). Catalysed by glycolate dehydrogenase FAD-linked subunit: HWN34_00585, HWN34_09685.
Glyoxylate + L-Glutamate <=> 2-Oxoglutarate + Glycine. Glycine + 2-Oxoglutarate <=> Glyoxylate + L-Glutamate (R00372, EC 2.6.1.-). Catalysed by 2-aminoadipate transaminase: HWN34_12480, HWN34_18015.
Glyoxylate <=> Glycine. L-Alanine + Glyoxylate <=> Pyruvate + Glycine (R00369, EC 2.6.1.-). Catalysed by 2-aminoadipate transaminase: HWN34_12480, HWN34_18015.
Malonyl-[acp] methyl ester <=> 3-Ketoglutaryl-[acp] methyl ester. Malonyl-[acp] methyl ester + Malonyl-[acyl-carrier protein] <=> 3-Ketoglutaryl-[acp] methyl ester + CO2 + Acyl-carrier protein (R10115, EC 2.3.1.179). Catalysed by 3-oxoacyl-[acyl-carrier-protein] synthase II: HWN34_22785.
3-Ketoglutaryl-[acp] methyl ester <=> 3-Hydroxyglutaryl-[acp] methyl ester. 3-Ketoglutaryl-[acp] methyl ester + NADPH + H+ <=> 3-Hydroxyglutaryl-[acp] methyl ester + NADP+ (R10116, EC 1.1.1.100). Catalysed by 3-oxoacyl-[acyl-carrier protein] reductase: HWN34_05225, HWN34_18240, HWN34_22540, HWN34_25190, fabG, HWN34_27935.
Glutaryl-[acp] methyl ester <=> 3-Ketopimeloyl-[acp] methyl ester. Glutaryl-[acp] methyl ester + Malonyl-[acyl-carrier protein] <=> 3-Ketopimeloyl-[acp] methyl ester + CO2 + Acyl-carrier protein (R10119, EC 2.3.1.179). Catalysed by 3-oxoacyl-[acyl-carrier-protein] synthase II: HWN34_22785.
3-Ketopimeloyl-[acp] methyl ester <=> 3-Hydroxypimeloyl-[acp] methyl ester. 3-Ketopimeloyl-[acp] methyl ester + NADPH + H+ <=> 3-Hydroxypimeloyl-[acp] methyl ester + NADP+ (R10120, EC 1.1.1.100). Catalysed by 3-oxoacyl-[acyl-carrier protein] reductase: HWN34_05225, HWN34_18240, HWN34_22540, HWN34_25190, fabG, HWN34_27935.
D-Ribulose 1-phosphate <=> Glycerone phosphate. D-Ribulose 1-phosphate <=> Glycerone phosphate + Glycolaldehyde (R12696, EC 4.1.2.17). Catalysed by L-fuculose-phosphate aldolase: HWN34_25125.
Demethylmenaquinol <=> Menaquinol. Demethylmenaquinol + S-Adenosyl-L-methionine <=> Menaquinol + S-Adenosyl-L-homocysteine (R09736, EC 2.1.1.163). Catalysed by demethylmenaquinone methyltransferase / 2-methoxy-6-polyprenyl-1,4-benzoquinol methylase: HWN34_18425.
4-Hydroxybenzoate + all-trans-Polyprenyl diphosphate <=> 4-Hydroxy-3-polyprenylbenzoate. all-trans-Polyprenyl diphosphate + 4-Hydroxybenzoate <=> 4-Hydroxy-3-polyprenylbenzoate + Diphosphate (R05000, EC 2.5.1.39). Catalysed by 4-hydroxybenzoate polyprenyltransferase: HWN34_18160.
4-Hydroxy-3-polyprenylbenzoate <=> 2-Polyprenylphenol. 2-Polyprenylphenol + CO2 <=> 4-Hydroxy-3-polyprenylbenzoate (R04985, EC 4.1.1.98). Catalysed by 4-hydroxy-3-polyprenylbenzoate decarboxylase: HWN34_18155; flavin prenyltransferase: HWN34_18165.
2-Methoxy-6-all-trans-polyprenyl-1,4-benzoquinol <=> 5-Methoxy-2-methyl-3-(all-trans-polyprenyl)benzene-1,4-diol. S-Adenosyl-L-methionine + 2-Methoxy-6-all-trans-polyprenyl-1,4-benzoquinol <=> S-Adenosyl-L-homocysteine + 5-Methoxy-2-methyl-3-(all-trans-polyprenyl)benzene-1,4-diol (R09737, EC 2.1.1.201). Catalysed by demethylmenaquinone methyltransferase / 2-methoxy-6-polyprenyl-1,4-benzoquinol methylase: HWN34_18425.
UDP-glucose <=> UDP-glucuronate. UDP-glucose + H2O + 2 NAD+ <=> UDP-glucuronate + 2 NADH + 2 H+ (R00286, EC 1.1.1.22). Catalysed by UDPglucose 6-dehydrogenase: HWN34_10445.
D-Xylulose <=> D-Xylulose 5-phosphate. ATP + D-Xylulose <=> ADP + D-Xylulose 5-phosphate (R01639, EC 2.7.1.17). Catalysed by xylulokinase: xylB (HWN34_01940), HWN34_22595.
trans-Cinnamate <=> cis-3-(3-Carboxyethenyl)-3,5-cyclohexadiene-1,2-diol. trans-Cinnamate + Oxygen + NADH + H+ <=> cis-3-(3-Carboxyethenyl)-3,5-cyclohexadiene-1,2-diol + NAD+ (R06783, EC 1.14.12.19). Catalysed by 3-phenylpropionate/trans-cinnamate dioxygenase ferredoxin reductase component: HWN34_22625, HWN34_24110; 3-phenylpropionate/trans-cinnamate dioxygenase ferredoxin component: HWN34_24940.
